Chloroalkane and chloroalkene degradation - Aminobacter sp. NyZ550
KEGG pathway amio00625
Organism: Aminobacter sp. NyZ550 (Prokaryotes > Bacteria > Alphaproteobacteria > Aminobacter)
Genes are placed on KEGG's reference pathway by orthology. The organism may not use every step.
Only part of this genome's gene assignments is listed here.
Class: Metabolism > Xenobiotics biodegradation and metabolism

Reactions:
- Chloroacetic acid => Glycolate. Chloroacetic acid + H2O <=> Glycolate + Hydrochloric acid (R05287, EC 3.8.1.2). Catalysed by 2-haloacid dehalogenase: N7E70_023495.
